Valine, leucine, and isoleucine metabolism in Ruminococcaceae nov ERR1022443
Subsystem of AGORA2 Ruminococcaceae nov ERR1022443, a genome-scale metabolic model of Ruminococcaceae nov ERR1022443, version 2.01. It holds 19 reactions and 11 genes.

1. (R)-2,3-Dihydroxy-3-methylpentanoate:NADP+ oxidoreductase (23DHMPO), EC 1.1.1.86
   (R)-2,3-Dihydroxy-3-methylpentanoate + NADP+ <-> (R)-3-Hydroxy-3-methyl-2-oxopentanoate + H+ + NADPH  (cytosol)
   Genes: ERR1022443.contigs.RAST.CDS.733

2. (S)-2-Aceto-2-hydroxybutanoate isomerase (2AHBUTI), EC 1.1.1.86, 5.4.99.3
   (S)-2-Aceto-2-hydroxybutanoate <-> (R)-3-Hydroxy-3-methyl-2-oxopentanoate  (cytosol)
   Genes: ERR1022443.contigs.RAST.CDS.733

3. dihydroxy-acid dehydratase (2,3-dihydroxy-3-methylbutanoate) (DHAD1), EC 4.2.1.9
   (R)-2,3-Dihydroxy-3-methylbutanoate -> 3-methyl-2-oxobutanoate + H2O  (cytosol)
   Genes: ERR1022443.contigs.RAST.CDS.2492

4. 3-methyl-2-oxobutanoate synthase (3MOBS), EC 2.3.3.13, 4.1.3.12
   3-Carboxy-3-hydroxy-4-methylpentanoate + CoA + H+ <-> 3-methyl-2-oxobutanoate + Acetyl-CoA + H2O  (cytosol)
   Genes: ERR1022443.contigs.RAST.CDS.2509

5. Valine Transaminase (VALTA), EC 2.6.1.42, 2.6.1.6
   2-Oxoglutarate + L-valine <-> 3-methyl-2-oxobutanoate + L-glutamate  (cytosol)
   Genes: ERR1022443.contigs.RAST.CDS.914

6. Isoleucine Transaminase (ILETA), EC 2.6.1.42
   2-Oxoglutarate + L-isoleucine <-> 3-methyl-2-oxopentanoate + L-glutamate  (cytosol)
   Genes: ERR1022443.contigs.RAST.CDS.914

7. 2-oxoisovalerate dehydrogenase (acylating; 3-methyl-2-oxopentanoate) (OIVD3), EC 1.2.1.25
   3-methyl-2-oxopentanoate + CoA + NAD+ -> 2-methylbutanoyl-CoA(4-) + CO2 + NADH  (cytosol)

8. Leucine Transaminase (LEUTA), EC 2.6.1.42, 2.6.1.6, 2.6.1.67
   2-Oxoglutarate + L-leucine <-> 4-methyl-2-oxopentanoate + L-glutamate  (cytosol)
   Genes: ERR1022443.contigs.RAST.CDS.914

9. 2-oxoisovalerate dehydrogenase (acylating; 4-methyl-2-oxopentaoate) (OIVD1r), EC 1.2.1.25
   4-methyl-2-oxopentanoate + CoA + NAD+ <-> CO2 + Isovaleryl-CoA + NADH  (cytosol)

10. Dihydroxy-acid dehydratase (2,3-dihydroxy-3-methylpentanoate) (DHAD2), EC 4.2.1.9
   (R)-2,3-Dihydroxy-3-methylpentanoate -> 3-methyl-2-oxopentanoate + H2O  (cytosol)
   Genes: ERR1022443.contigs.RAST.CDS.2492

11. 3-isopropylmalate dehydrogenase (EC 1.1.1.85) (IPMDr)
   3-Carboxy-2-hydroxy-4-methylpentanoate + NAD+ <-> 3-Carboxy-4-methyl-2-oxopentanoate + H+ + NADH  (cytosol)
   Genes: ERR1022443.contigs.RAST.CDS.3078

12. 3-isopropylmalate dehydratase (IPPMIa), EC 4.2.1.33
   3-Carboxy-2-hydroxy-4-methylpentanoate <-> 2-Isopropylmaleate + H2O  (cytosol)
   Genes: ERR1022443.contigs.RAST.CDS.1856 or ERR1022443.contigs.RAST.CDS.1855 or (ERR1022443.contigs.RAST.CDS.1856 and ERR1022443.contigs.RAST.CDS.1855)

13. 2-isopropylmalate hydratase (IPPMIb), EC 4.2.1.33
   2-Isopropylmaleate + H2O <-> 3-Carboxy-3-hydroxy-4-methylpentanoate  (cytosol)
   Genes: ERR1022443.contigs.RAST.CDS.1856 or ERR1022443.contigs.RAST.CDS.1855 or (ERR1022443.contigs.RAST.CDS.1855 and ERR1022443.contigs.RAST.CDS.1856)

14. ketol-acid reductoisomerase (2,3-dihydroxy-3-methylbutanoate) (KARA1), EC 1.1.1.86
   (R)-2,3-Dihydroxy-3-methylbutanoate + NADP+ <-> (S)-2-Acetolactate + H+ + NADPH  (cytosol)
   Genes: ERR1022443.contigs.RAST.CDS.733

15. 2-Acetolactate pyruvate-lyase (carboxylating) (ACLS_b), EC 2.2.1.6
   (S)-2-Acetolactate + Thiamine diphosphate <-> Hydroxy ethyl Thiamin diphosphate + Pyruvate  (cytosol)
   Genes: (ERR1022443.contigs.RAST.CDS.734 or ERR1022443.contigs.RAST.CDS.1850) and (ERR1022443.contigs.RAST.CDS.735 or ERR1022443.contigs.RAST.CDS.1849)

16. (S)-2-Aceto-2-hydroxybutanoate pyruvate-lyase (carboxylating) (ACHBPL), EC 2.2.1.6
   2-Oxobutanoate + Hydroxy ethyl Thiamin diphosphate <-> (S)-2-Aceto-2-hydroxybutanoate + Thiamine diphosphate  (cytosol)
   Genes: (ERR1022443.contigs.RAST.CDS.1850 or ERR1022443.contigs.RAST.CDS.734) and (ERR1022443.contigs.RAST.CDS.735 or ERR1022443.contigs.RAST.CDS.1849)

17. pyruvatethiamin diphosphate acetaldehydetransferase (ACLS_a), EC 2.2.1.6
   H+ + Pyruvate + Thiamine diphosphate -> CO2 + Hydroxy ethyl Thiamin diphosphate  (cytosol)
   Genes: (ERR1022443.contigs.RAST.CDS.1849 or ERR1022443.contigs.RAST.CDS.735) and (ERR1022443.contigs.RAST.CDS.1850 or ERR1022443.contigs.RAST.CDS.734)

18. (S)-2-Acetolactate isomerase (ALACI), EC 5.4.99.3, 1.1.1.86
   (S)-2-Acetolactate <-> 2-Oxo-3-hydroxyisovalerate  (cytosol)
   Genes: ERR1022443.contigs.RAST.CDS.733

19. ketol-acid reductoisomerase (2,3-dihydroxy-3-methylbutanoate) (KARA3), EC 1.1.1.86
   (R)-2,3-Dihydroxy-3-methylbutanoate + NADP+ <-> 2-Oxo-3-hydroxyisovalerate + H+ + NADPH  (cytosol)
   Genes: ERR1022443.contigs.RAST.CDS.733